A KEGG organism pathway
Organism: Tyto alba (Barn owl) (Eukaryotes > Animals > Birds > Strigiformes)
Derived from the reference map by orthology, which does not show that the pathway is active here.

## Reaction sequence 1
Step 1: Oxaloacetate + Acetyl-CoA => Citrate. Citrate + CoA <=> Acetyl-CoA + H2O + Oxaloacetate (R00351, EC 2.3.3.1). Catalysed by citrate synthase: CS (116963077).
Step 2: Citrate => Isocitrate. Citrate <=> cis-Aconitate + H2O (R01325, EC 4.2.1.3). Catalysed by aconitate hydratase: ACO2 (104363122), ACO1 (104363444). Then: Isocitrate <=> cis-Aconitate + H2O (R01900, EC 4.2.1.3). Catalysed by aconitate hydratase: ACO2, ACO1. Alternatively: Citrate <=> Isocitrate (R01324, EC 4.2.1.3). Catalysed by aconitate hydratase: ACO2, ACO1.
Step 3: Isocitrate => 2-Oxoglutarate. Isocitrate + NADP+ <=> Oxalosuccinate + NADPH + H+ (R01899, EC 1.1.1.42). Catalysed by isocitrate dehydrogenase: IDH1 (104359479), IDH2 (116959216). Then: Oxalosuccinate <=> 2-Oxoglutarate + CO2 (R00268, EC 1.1.1.42). Catalysed by isocitrate dehydrogenase: IDH1, IDH2. Alternatively: Isocitrate + NADP+ <=> 2-Oxoglutarate + CO2 + NADPH + H+ (R00267, EC 1.1.1.42). Catalysed by isocitrate dehydrogenase: IDH1, IDH2. Alternatively: Isocitrate + NAD+ <=> 2-Oxoglutarate + CO2 + NADH + H+ (R00709, EC 1.1.1.41). Catalysed by isocitrate dehydrogenase (NAD+): IDH3A (104361010).

## Further reactions
- 3-Methyl-2-oxobutanoic acid <=> L-Valine. L-Valine + 2-Oxoglutarate <=> 3-Methyl-2-oxobutanoic acid + L-Glutamate (R01214, EC 2.6.1.42). Catalysed by branched-chain amino acid aminotransferase: BCAT1 (104364735).
- (S)-3-Methyl-2-oxopentanoic acid <=> L-Isoleucine. L-Isoleucine + 2-Oxoglutarate <=> (S)-3-Methyl-2-oxopentanoic acid + L-Glutamate (R02199, EC 2.6.1.42). Catalysed by branched-chain amino acid aminotransferase: BCAT1.
- N-Acetylornithine => L-Ornithine. N-Acetylornithine + H2O <=> Acetate + L-Ornithine (R00669, EC 3.5.1.14). Catalysed by aminoacylase: 104361246.
- 2-Oxoglutarate <=> L-Glutamate. L-Alanine + 2-Oxoglutarate <=> Pyruvate + L-Glutamate (R00258, EC 2.6.1.2). Catalysed by alanine transaminase: GPT2 (104356054).
- Links 2-Oxoglutarate + L-Phenylalanine and L-Glutamate + Phenylpyruvate. L-Phenylalanine + 2-Oxoglutarate <=> Phenylpyruvate + L-Glutamate (R00694, EC 2.6.1.1). Catalysed by aspartate aminotransferase, cytoplasmic: GOT1 (104365539); aspartate aminotransferase, mitochondrial: GOT2 (104362902).
- Links 2-Oxoglutarate + L-Tyrosine and L-Glutamate + 3-(4-Hydroxyphenyl)pyruvate. L-Tyrosine + 2-Oxoglutarate <=> 3-(4-Hydroxyphenyl)pyruvate + L-Glutamate (R00734, EC 2.6.1.1). Catalysed by aspartate aminotransferase, cytoplasmic: GOT1; aspartate aminotransferase, mitochondrial: GOT2.
- 2-Oxoglutarate => Succinyl-CoA. 2-Oxoglutarate + CoA + NAD+ <=> Succinyl-CoA + CO2 + NADH + H+ (R08549, EC 1.2.1.105). Catalysed by 2-oxoglutarate dehydrogenase E1 component: OGDHL (104359070), OGDH (104361034); dihydrolipoyl dehydrogenase: DLD (104364932); 2-oxoglutarate dehydrogenase E2 component (dihydrolipoamide succinyltransferase): DLST (104367067).
- 2-Oxoadipate => Glutaryl-CoA. 2-Oxoadipate + CoA + NAD+ <=> Glutaryl-CoA + CO2 + NADH + H+ (R01933, EC 1.2.1.-). Catalysed by dihydrolipoyl dehydrogenase: DLD; 2-oxoglutarate dehydrogenase E2 component (dihydrolipoamide succinyltransferase): DLST; 2-oxoadipate dehydrogenase E1 component: DHTKD1 (104359434).
- 2-Oxoadipate <=> L-2-Aminoadipate. L-2-Aminoadipate + 2-Oxoglutarate <=> 2-Oxoadipate + L-Glutamate (R01939, EC 2.6.1.39). Catalysed by kynurenine/2-aminoadipate aminotransferase: AADAT (104368964).
- Pyruvate => Acetyl-CoA. Pyruvate + CoA + NAD+ <=> Acetyl-CoA + CO2 + NADH + H+ (R00209, EC 1.2.1.104). Catalysed by pyruvate dehydrogenase E1 component subunit alpha: PDHA1 (104369371); pyruvate dehydrogenase E1 component subunit beta: PDHB (104356134); dihydrolipoyl dehydrogenase: DLD; pyruvate dehydrogenase E2 component (dihydrolipoyllysine-residue acetyltransferase): DLAT (104361504).
- 3-Methyl-2-oxobutanoic acid => 2-Methylpropanoyl-CoA. 3-Methyl-2-oxobutanoic acid + CoA + NAD+ <=> 2-Methylpropanoyl-CoA + CO2 + NADH + H+ (R01210, EC 1.2.1.25). Catalysed by 2-oxoisovalerate dehydrogenase E1 component subunit beta: BCKDHB (104362474); dihydrolipoyl dehydrogenase: DLD; 2-oxoisovalerate dehydrogenase E2 component (dihydrolipoyl transacylase): DBT (104360859).
- 2-Oxobutanoate <=> (S)-2-Aminobutanoate. (S)-2-Aminobutanoate + 2-Oxoglutarate <=> 2-Oxobutanoate + L-Glutamate (R10991, EC 2.6.1.42). Catalysed by branched-chain amino acid aminotransferase: BCAT1.
- 2-Oxobutanoate <=> (S)-2-Aminobutanoate. L-Alanine + 2-Oxobutanoate <=> Pyruvate + (S)-2-Aminobutanoate (R10992, EC 2.6.1.44). Catalysed by alanine-glyoxylate transaminase / (R)-3-amino-2-methylpropionate-pyruvate transaminase: AGXT2 (104358771).
- (S)-3-Methyl-2-oxopentanoic acid => (S)-2-Methylbutanoyl-CoA. (S)-3-Methyl-2-oxopentanoic acid + CoA + NAD+ <=> (S)-2-Methylbutanoyl-CoA + CO2 + NADH + H+ (R03171, EC 1.2.1.25). Catalysed by 2-oxoisovalerate dehydrogenase E1 component subunit beta: BCKDHB; dihydrolipoyl dehydrogenase: DLD; 2-oxoisovalerate dehydrogenase E2 component (dihydrolipoyl transacylase): DBT.
- Oxaloacetate <=> L-Aspartate. L-Aspartate + 2-Oxoglutarate <=> Oxaloacetate + L-Glutamate (R00355, EC 2.6.1.1). Catalysed by aspartate aminotransferase, cytoplasmic: GOT1; aspartate aminotransferase, mitochondrial: GOT2.
- 4-Methyl-2-oxopentanoate <=> L-Leucine. L-Leucine + 2-Oxoglutarate <=> 4-Methyl-2-oxopentanoate + L-Glutamate (R01090, EC 2.6.1.42). Catalysed by branched-chain amino acid aminotransferase: BCAT1.
- 4-Methyl-2-oxopentanoate => 3-Methylbutanoyl-CoA. 4-Methyl-2-oxopentanoate + CoA + NAD+ <=> 3-Methylbutanoyl-CoA + CO2 + NADH + H+ (R01651, EC 1.2.1.25). Catalysed by 2-oxoisovalerate dehydrogenase E1 component subunit beta: BCKDHB; dihydrolipoyl dehydrogenase: DLD; 2-oxoisovalerate dehydrogenase E2 component (dihydrolipoyl transacylase): DBT.
- L-Alanine <=> Pyruvate. L-Alanine + Glyoxylate <=> Pyruvate + Glycine (R00369, EC 2.6.1.44). Catalysed by alanine-glyoxylate transaminase / (R)-3-amino-2-methylpropionate-pyruvate transaminase: AGXT2; alanine-glyoxylate transaminase / serine-glyoxylate transaminase / serine-pyruvate transaminase: AGXT (104359504).
- Links 2-Oxo-5-methylthiopentanoic acid and Homomethionine. 2-Oxo-5-methylthiopentanoic acid + L-Amino acid <=> Homomethionine + 2-Oxo acid (R08622, EC 2.6.1.-). Catalysed by branched-chain amino acid aminotransferase: BCAT1.
- Links 2-Oxo-6-methylthiohexanoic acid and Dihomomethionine. 2-Oxo-6-methylthiohexanoic acid + L-Amino acid <=> Dihomomethionine + 2-Oxo acid (R08626, EC 2.6.1.-). Catalysed by branched-chain amino acid aminotransferase: BCAT1.

The pathway described above: 2-Oxocarboxylic acid metabolism - Tyto alba (Barn owl)
KEGG pathway tala01210
Class: Pathway map

## Modules complete in this genome
- Lysine degradation, lysine => saccharopine => acetoacetyl-CoA (M00032)
- Citrate cycle, first carbon oxidation, oxaloacetate => 2-oxoglutarate (M00010)
- Pyruvate oxidation, pyruvate => acetyl-CoA (M00307)
